One subsystem of bin60.mdl (vicru93/Community-scale-metabolic-modelling-in-AD), a genome-scale metabolic model of an organism or community that the file does not name: 15 reactions and 68 genes.
The model file names no subsystems; reactions are grouped by the subsystem or pathway that their identifiers have in BiGG, VMH, KEGG or MetaCyc, so a group may be only a fragment of its pathway.

1. nonpolar-amino-acid-transporting ATPase, EC 3.6.3.22
   H2O [cytosol] + ATP [cytosol] + L-Leucine [extracellular space] => ADP [cytosol] + Phosphate [cytosol] + H+ [cytosol] + L-Leucine [cytosol]
   Genes: bin60.fa_assembly.RAST.CDS.925 and bin60.fa_assembly.RAST.CDS.922_mRNA and bin60.fa_assembly.RAST.CDS.1620 and bin60.fa_assembly.RAST.CDS.693 and bin60.fa_assembly.RAST.CDS.802_mRNA and bin60.fa_assembly.RAST.CDS.266 and bin60.fa_assembly.RAST.CDS.1657 and bin60.fa_assembly.RAST.CDS.858_mRNA and bin60.fa_assembly.RAST.CDS.923 and bin60.fa_assembly.RAST.CDS.859_mRNA and bin60.fa_assembly.RAST.CDS.267 and bin60.fa_assembly.RAST.CDS.269 and bin60.fa_assembly.RAST.CDS.690 and bin60.fa_assembly.RAST.CDS.1620_mRNA and bin60.fa_assembly.RAST.CDS.691 and bin60.fa_assembly.RAST.CDS.690_mRNA and bin60.fa_assembly.RAST.CDS.862 and bin60.fa_assembly.RAST.CDS.922 and bin60.fa_assembly.RAST.CDS.921_mRNA and bin60.fa_assembly.RAST.CDS.924 and bin60.fa_assembly.RAST.CDS.689_mRNA and bin60.fa_assembly.RAST.CDS.925_mRNA and bin60.fa_assembly.RAST.CDS.803_mRNA and bin60.fa_assembly.RAST.CDS.801 and bin60.fa_assembly.RAST.CDS.860_mRNA and bin60.fa_assembly.RAST.CDS.1657_mRNA and bin60.fa_assembly.RAST.CDS.1621 and bin60.fa_assembly.RAST.CDS.923_mRNA and bin60.fa_assembly.RAST.CDS.692_mRNA and bin60.fa_assembly.RAST.CDS.1621_mRNA and bin60.fa_assembly.RAST.CDS.802 and bin60.fa_assembly.RAST.CDS.799_mRNA and bin60.fa_assembly.RAST.CDS.691_mRNA and bin60.fa_assembly.RAST.CDS.858 and bin60.fa_assembly.RAST.CDS.267_mRNA and bin60.fa_assembly.RAST.CDS.689 and bin60.fa_assembly.RAST.CDS.800 and bin60.fa_assembly.RAST.CDS.800_mRNA and bin60.fa_assembly.RAST.CDS.803 and bin60.fa_assembly.RAST.CDS.692 and bin60.fa_assembly.RAST.CDS.693_mRNA and bin60.fa_assembly.RAST.CDS.268 and bin60.fa_assembly.RAST.CDS.921 and bin60.fa_assembly.RAST.CDS.801_mRNA and bin60.fa_assembly.RAST.CDS.268_mRNA and bin60.fa_assembly.RAST.CDS.859 and bin60.fa_assembly.RAST.CDS.860 and bin60.fa_assembly.RAST.CDS.266_mRNA and bin60.fa_assembly.RAST.CDS.862_mRNA and bin60.fa_assembly.RAST.CDS.924_mRNA and bin60.fa_assembly.RAST.CDS.799 and bin60.fa_assembly.RAST.CDS.269_mRNA

2. oligopeptide-transporting ATPase, EC 3.6.3.23
   H2O [cytosol] + ATP [cytosol] + Cys-Gly [extracellular space] => ADP [cytosol] + Phosphate [cytosol] + H+ [cytosol] + Cys-Gly [cytosol]
   Genes: bin60.fa_assembly.RAST.CDS.1526

3. formate transport in via proton symport
   Formate [extracellular space] + H+ [extracellular space] <=> Formate [cytosol] + H+ [cytosol]
   Genes: bin60.fa_assembly.RAST.CDS.502 and bin60.fa_assembly.RAST.CDS.502_mRNA and bin60.fa_assembly.RAST.CDS.324_mRNA and bin60.fa_assembly.RAST.CDS.324

4. Glycine betaine transport via proton symport, reversible, EC 2.A.1.6.-
   H+ [extracellular space] + BET [extracellular space] <=> H+ [cytosol] + BET [cytosol]
   Genes: bin60.fa_assembly.RAST.CDS.142_mRNA and bin60.fa_assembly.RAST.CDS.142

5. Crotono-betaine ABC transport
   H2O [cytosol] + ATP [cytosol] + crotonobetaine [extracellular space] => ADP [cytosol] + Phosphate [cytosol] + H+ [cytosol] + crotonobetaine [cytosol]
   Genes: bin60.fa_assembly.RAST.CDS.1516_mRNA and bin60.fa_assembly.RAST.CDS.1515_mRNA and bin60.fa_assembly.RAST.CDS.1515 and bin60.fa_assembly.RAST.CDS.1516

6. nonpolar-amino-acid-transporting ATPase, EC 3.6.3.22
   H2O [cytosol] + ATP [cytosol] + L-Valine [extracellular space] => ADP [cytosol] + Phosphate [cytosol] + H+ [cytosol] + L-Valine [cytosol]
   Genes: bin60.fa_assembly.RAST.CDS.925 and bin60.fa_assembly.RAST.CDS.922_mRNA and bin60.fa_assembly.RAST.CDS.693 and bin60.fa_assembly.RAST.CDS.802_mRNA and bin60.fa_assembly.RAST.CDS.266 and bin60.fa_assembly.RAST.CDS.1657 and bin60.fa_assembly.RAST.CDS.923 and bin60.fa_assembly.RAST.CDS.267 and bin60.fa_assembly.RAST.CDS.269 and bin60.fa_assembly.RAST.CDS.690 and bin60.fa_assembly.RAST.CDS.691 and bin60.fa_assembly.RAST.CDS.690_mRNA and bin60.fa_assembly.RAST.CDS.862 and bin60.fa_assembly.RAST.CDS.922 and bin60.fa_assembly.RAST.CDS.921_mRNA and bin60.fa_assembly.RAST.CDS.924 and bin60.fa_assembly.RAST.CDS.689_mRNA and bin60.fa_assembly.RAST.CDS.925_mRNA and bin60.fa_assembly.RAST.CDS.803_mRNA and bin60.fa_assembly.RAST.CDS.801 and bin60.fa_assembly.RAST.CDS.860_mRNA and bin60.fa_assembly.RAST.CDS.1657_mRNA and bin60.fa_assembly.RAST.CDS.923_mRNA and bin60.fa_assembly.RAST.CDS.692_mRNA and bin60.fa_assembly.RAST.CDS.802 and bin60.fa_assembly.RAST.CDS.799_mRNA and bin60.fa_assembly.RAST.CDS.691_mRNA and bin60.fa_assembly.RAST.CDS.267_mRNA and bin60.fa_assembly.RAST.CDS.689 and bin60.fa_assembly.RAST.CDS.800 and bin60.fa_assembly.RAST.CDS.800_mRNA and bin60.fa_assembly.RAST.CDS.803 and bin60.fa_assembly.RAST.CDS.692 and bin60.fa_assembly.RAST.CDS.693_mRNA and bin60.fa_assembly.RAST.CDS.268 and bin60.fa_assembly.RAST.CDS.921 and bin60.fa_assembly.RAST.CDS.801_mRNA and bin60.fa_assembly.RAST.CDS.268_mRNA and bin60.fa_assembly.RAST.CDS.860 and bin60.fa_assembly.RAST.CDS.266_mRNA and bin60.fa_assembly.RAST.CDS.862_mRNA and bin60.fa_assembly.RAST.CDS.924_mRNA and bin60.fa_assembly.RAST.CDS.799 and bin60.fa_assembly.RAST.CDS.269_mRNA

7. cellobiose transport via PEP:Pyr PTS
   Phosphoenolpyruvate [cytosol] + CELB [extracellular space] <=> Pyruvate [cytosol] + cellobiose 6-phoshate [cytosol]
   Genes: bin60.fa_assembly.RAST.CDS.250 and bin60.fa_assembly.RAST.CDS.250_mRNA

8. pyruvate reversible transport via proton symport
   Pyruvate [extracellular space] + H+ [extracellular space] <=> Pyruvate [cytosol] + H+ [cytosol]

9. Adenosylcobalamin transport via ABC system (periplasm), EC 3.6.3.33
   H2O [cytosol] + ATP [cytosol] + Calomide [extracellular space] => ADP [cytosol] + Phosphate [cytosol] + H+ [cytosol] + Calomide [cytosol]
   Genes: bin60.fa_assembly.RAST.CDS.1719

10. D-alanyl-D-alanine (DalaDala) transport via ABC system (periplasm), EC 3.6.3.23
   H2O [cytosol] + ATP [cytosol] + Ala-Ala [extracellular space] => ADP [cytosol] + Phosphate [cytosol] + H+ [cytosol] + Ala-Ala [cytosol]
   Genes: bin60.fa_assembly.RAST.CDS.1526

11. Cob(1)alamin transport via ABC system (periplasm), EC 3.6.3.33
   H2O [cytosol] + ATP [cytosol] + Cbl [extracellular space] => ADP [cytosol] + Phosphate [cytosol] + H+ [cytosol] + Cbl [cytosol]
   Genes: bin60.fa_assembly.RAST.CDS.1719

12. D-galactonate transport via proton symport (periplasm)
   H+ [extracellular space] + D-Galactonate [extracellular space] <=> H+ [cytosol] + D-Galactonate [cytosol]
   Genes: bin60.fa_assembly.RAST.CDS.449_mRNA and bin60.fa_assembly.RAST.CDS.449

13. CO2 transporter via diffusion
   CO2 [extracellular space] <=> CO2 [cytosol]

14. acetaldehyde transport via diffusion (extracellular to periplasm)
   Acetaldehyde [cytosol] <=> Acetaldehyde [extracellular space]

15. hydrogen transport via diffusion (extracellular to periplasm)
   H2 [cytosol] <=> H2 [extracellular space]

Subsystem: Transport, Inner Membrane